The Consensus Genome-Scale Metabolic Model of Yeast (hongzhonglu/digital_cell_course): Transport [c, n]
Organism: Saccharomyces cerevisiae S288C
49 reactions.

reaction | equation | compartment | EC | gene rule | PMID
r_1560: 1D-myo-inositol 1,3,4,5,6-pentakisphosphate diffusion | myo-inositol 1,3,4,5,6-pentakisphosphate [cytoplasm] <=> myo-inositol 1,3,4,5,6-pentakisphosphate [nucleus] | several | - | - | -
r_1587: 2-oxoglutarate transport | 2-oxoglutarate [cytoplasm] <=> 2-oxoglutarate [nucleus] | several | - | - | -
r_1635: acetate transport | acetate [cytoplasm] <=> acetate [nucleus] | several | - | - | -
r_1637: acetyl-CoA transport | acetyl-CoA [cytoplasm] <=> acetyl-CoA [nucleus] | several | - | - | -
r_1644: ADP transport | ADP [cytoplasm] <=> ADP [nucleus] | several | - | - | -
r_1656: AMP transport | AMP [nucleus] <=> AMP [cytoplasm] | several | - | - | -
r_1660: ATP diffusion | ATP [cytoplasm] <=> ATP [nucleus] | several | - | - | -
r_1669: bicarbonate transport | bicarbonate [cytoplasm] <=> bicarbonate [nucleus] | several | - | - | -
r_1675: CDP transport | CDP [cytoplasm] <=> CDP [nucleus] | several | - | - | -
r_1694: CO2 transport | carbon dioxide [nucleus] <=> carbon dioxide [cytoplasm] | several | - | - | -
r_1699: coenzyme A transport | coenzyme A [cytoplasm] <=> coenzyme A [nucleus] | several | - | - | -
r_1720: dADP transport | dADP [cytoplasm] <=> dADP [nucleus] | several | - | - | -
r_1721: dCDP transport | dCDP [cytoplasm] <=> dCDP [nucleus] | several | - | - | -
r_1726: deamino-NAD+ diffusion | deamido-NAD(+) [cytoplasm] <=> deamido-NAD(+) [nucleus] | several | - | - | -
r_1737: dGDP transport | dGDP [cytoplasm] <=> dGDP [nucleus] | several | - | - | -
r_1751: dUDP diffusion | dUDP [cytoplasm] <=> dUDP [nucleus] | several | - | - | -
r_1752: dUMP transport | dUMP [cytoplasm] <=> dUMP [nucleus] | several | - | - | -
r_1802: GDP transport | GDP [cytoplasm] <=> GDP [nucleus] | several | - | - | -
r_1829: H+ diffusion | H+ [cytoplasm] <=> H+ [nucleus] | several | - | - | -
r_1839: hydrogen peroxide transport | hydrogen peroxide [cytoplasm] <=> hydrogen peroxide [nucleus] | several | - | - | -
r_1849: inositol hexakisphosphate transport | myo-inositol hexakisphosphate [cytoplasm] <=> myo-inositol hexakisphosphate [nucleus] | several | - | - | -
r_1890: L-glutamate transport | L-glutamate [cytoplasm] <=> L-glutamate [nucleus] | several | - | - | -
r_1892: L-glutamine transport | L-glutamine [cytoplasm] <=> L-glutamine [nucleus] | several | - | - | -
r_1966: nicotinamide diffusion | nicotinamide [cytoplasm] <=> nicotinamide [nucleus] | several | - | - | -
r_1970: NMN transport | NMN [cytoplasm] <=> NMN [nucleus] | several | - | - | -
r_2089: UMP transport | UMP [cytoplasm] <=> UMP [nucleus] | several | - | - | -
r_2097: water diffusion | H2O [cytoplasm] <=> H2O [nucleus] | several | - | - | -
r_3632: 1-phosphatidyl-1D-myo-inositol 4,5-bisphosphate (1-16:0, 2-16:1) transport, nucleus-cytoplasm | 1-phosphatidyl-1D-myo-inositol 4,5-bisphosphate (1-16:0, 2-16:1) [nucleus] <=> 1-phosphatidyl-1D-myo-inositol 4,5-bisphosphate (1-16:0, 2-16:1) [cytoplasm] | several | - | - | -
r_3633: 1-phosphatidyl-1D-myo-inositol 4,5-bisphosphate (1-16:1, 2-16:1) transport, nucleus-cytoplasm | 1-phosphatidyl-1D-myo-inositol 4,5-bisphosphate (1-16:1, 2-16:1) [nucleus] <=> 1-phosphatidyl-1D-myo-inositol 4,5-bisphosphate (1-16:1, 2-16:1) [cytoplasm] | several | - | - | -
r_3634: 1-phosphatidyl-1D-myo-inositol 4,5-bisphosphate (1-18:0, 2-16:1) transport, nucleus-cytoplasm | 1-phosphatidyl-1D-myo-inositol 4,5-bisphosphate (1-18:0, 2-16:1) [nucleus] <=> 1-phosphatidyl-1D-myo-inositol 4,5-bisphosphate (1-18:0, 2-16:1) [cytoplasm] | several | - | - | -
r_3635: 1-phosphatidyl-1D-myo-inositol 4,5-bisphosphate (1-18:1, 2-16:1) transport, nucleus-cytoplasm | 1-phosphatidyl-1D-myo-inositol 4,5-bisphosphate (1-18:1, 2-16:1) [nucleus] <=> 1-phosphatidyl-1D-myo-inositol 4,5-bisphosphate (1-18:1, 2-16:1) [cytoplasm] | several | - | - | -
r_3636: 1-phosphatidyl-1D-myo-inositol 4,5-bisphosphate (1-16:0, 2-18:1) transport, nucleus-cytoplasm | 1-phosphatidyl-1D-myo-inositol 4,5-bisphosphate (1-16:0, 2-18:1) [nucleus] <=> 1-phosphatidyl-1D-myo-inositol 4,5-bisphosphate (1-16:0, 2-18:1) [cytoplasm] | several | - | - | -
r_3637: 1-phosphatidyl-1D-myo-inositol 4,5-bisphosphate (1-16:1, 2-18:1) transport, nucleus-cytoplasm | 1-phosphatidyl-1D-myo-inositol 4,5-bisphosphate (1-16:1, 2-18:1) [nucleus] <=> 1-phosphatidyl-1D-myo-inositol 4,5-bisphosphate (1-16:1, 2-18:1) [cytoplasm] | several | - | - | -
r_3638: 1-phosphatidyl-1D-myo-inositol 4,5-bisphosphate (1-18:0, 2-18:1) transport, nucleus-cytoplasm | 1-phosphatidyl-1D-myo-inositol 4,5-bisphosphate (1-18:0, 2-18:1) [nucleus] <=> 1-phosphatidyl-1D-myo-inositol 4,5-bisphosphate (1-18:0, 2-18:1) [cytoplasm] | several | - | - | -
r_3639: 1-phosphatidyl-1D-myo-inositol 4,5-bisphosphate (1-18:1, 2-18:1) transport, nucleus-cytoplasm | 1-phosphatidyl-1D-myo-inositol 4,5-bisphosphate (1-18:1, 2-18:1) [nucleus] <=> 1-phosphatidyl-1D-myo-inositol 4,5-bisphosphate (1-18:1, 2-18:1) [cytoplasm] | several | - | - | -
r_3640: diglyceride (1-16:0, 2-16:1) transport, nucleus-cytoplasm | diglyceride (1-16:0, 2-16:1) [nucleus] <=> diglyceride (1-16:0, 2-16:1) [cytoplasm] | several | - | - | -
r_3641: diglyceride (1-16:1, 2-16:1) transport, nucleus-cytoplasm | diglyceride (1-16:1, 2-16:1) [nucleus] <=> diglyceride (1-16:1, 2-16:1) [cytoplasm] | several | - | - | -
r_3642: diglyceride (1-18:0, 2-16:1) transport, nucleus-cytoplasm | diglyceride (1-18:0, 2-16:1) [nucleus] <=> diglyceride (1-18:0, 2-16:1) [cytoplasm] | several | - | - | -
r_3643: diglyceride (1-18:1, 2-16:1) transport, nucleus-cytoplasm | diglyceride (1-18:1, 2-16:1) [nucleus] <=> diglyceride (1-18:1, 2-16:1) [cytoplasm] | several | - | - | -
r_3644: diglyceride (1-16:0, 2-18:1) transport, nucleus-cytoplasm | diglyceride (1-16:0, 2-18:1) [nucleus] <=> diglyceride (1-16:0, 2-18:1) [cytoplasm] | several | - | - | -
r_3645: diglyceride (1-16:1, 2-18:1) transport, nucleus-cytoplasm | diglyceride (1-16:1, 2-18:1) [nucleus] <=> diglyceride (1-16:1, 2-18:1) [cytoplasm] | several | - | - | -
r_3646: diglyceride (1-18:0, 2-18:1) transport, nucleus-cytoplasm | diglyceride (1-18:0, 2-18:1) [nucleus] <=> diglyceride (1-18:0, 2-18:1) [cytoplasm] | several | - | - | -
r_3647: diglyceride (1-18:1, 2-18:1) transport, nucleus-cytoplasm | diglyceride (1-18:1, 2-18:1) [nucleus] <=> diglyceride (1-18:1, 2-18:1) [cytoplasm] | several | - | - | -
r_4603: ADP-ribose transport | ADP-ribose [cytoplasm] <=> ADP-ribose [nucleus] | several | - | - | -
r_4610: UDP transport | UDP [cytoplasm] <=> UDP [nucleus] | several | - | - | -
r_4612: TRX1 disulphide transport | TRX1 disulphide [cytoplasm] <=> TRX1 disulphide [nucleus] | several | - | - | -
r_4614: (R)-acetoin transport | (R)-acetoin [cytoplasm] + H+ [cytoplasm] <=> H+ [nucleus] + (R)-acetoin [nucleus] | several | - | - | -
r_4617: S-adenosyl-L-methionine transport | S-adenosyl-L-methionine [cytoplasm] <=> S-adenosyl-L-methionine [nucleus] | several | - | - | -
r_4746: polyphosphate transport, c-n | H+ [cytoplasm] + polyphosphate [cytoplasm] <=> H+ [nucleus] + polyphosphate [nucleus] | several | - | - | -